(S)-lactate fermentation to propanoate, acetate and hydrogen in an organism or community that the file does not name
Subsystem of filtered-Reactions.tbl (DriesClose/Validation-PaRMMoSaHN), a genome-scale metabolic model of an organism or community that the file does not name. It holds 16 reactions and 10 genes.

1. ATP:acetate phosphotransferase, EC 2.7.2.1
   ATP + Acetate ⇌ ADP + Acetylphosphate  (cytosol)
   Genes: KMAKEL_00475

2. acetyl-CoA:phosphate acetyltransferase, EC 2.3.1.8
   Phosphate + Acetyl-CoA ⇌ CoA + Acetylphosphate  (cytosol)
   Genes: KMAKEL_00480

3. (S)-Lactate:NAD+ oxidoreductase, EC 1.1.1.27
   NAD + L-Lactate ⇌ Pyruvate + H+ + NADH  (cytosol)
   Genes: KMAKEL_20560

4. Acetyl-CoA:formate C-acetyltransferase, EC 2.3.1.54
   Pyruvate + CoA → Acetyl-CoA + Formate  (cytosol)
   Genes: KMAKEL_19000

5. (S)-methylmalonyl-CoA carboxy-lyase (propanoyl-CoA-forming), EC 7.2.4.3, 4.1.1.41
   H+ + D-methylmalonyl-CoA → CO2 + Propionyl-CoA  (cytosol)
   Genes: KMAKEL_21530 and KMAKEL_21545

6. (S)-malate hydro-lyase (fumarate-forming), EC 4.2.1.2
   L-Malate ⇌ H2O + Fumarate  (cytosol)
   Genes: KMAKEL_05965

7. fumarate reductase, EC 1.3.5.4
   Fumarate + Menaquinol 8 → Succinate + Menaquinone 8  (cytosol)
   Genes: KMAKEL_16890

8. fumarate reductase complex (i.e. FRD, involved in anaerobic respiration, repressed in aerobic respiration), EC 1.3.5.1
   Succinate + Ubiquinone-8 → Fumarate + Ubiquinol-8  (cytosol)
   Genes: KMAKEL_16890

9. fumarate reductase, EC 1.3.5.4
   Fumarate + 2-Demethylmenaquinol 8 → Succinate + 2-Demethylmenaquinone 8  (cytosol)
   Genes: KMAKEL_16890

10. Succinic dehydrogenase, EC 1.3.5.1
   Succinate + Ubiquinone-6 → Fumarate + Ubiquinol-6  (cytosol)
   Genes: KMAKEL_16890

11. succinate dehydrogenase (menaquinol 7:0 proton), EC 1.3.5.4
   Fumarate [cytosol] + mql7 [extracellular space] ⇌ Succinate [cytosol] + Menaquinone 7 [extracellular space]
   Genes: KMAKEL_16890

12. succinate dehydrogenase (methylmenaquinol 7: 0proton), EC 1.3.5.4
   Fumarate [cytosol] + methymenaquinol 7 [extracellular space] → Succinate [cytosol] + methylmenaquinone 7 [extracellular space]
   Genes: KMAKEL_16890

13. 3-Mercaptolactate:NAD+ oxidoreductase, EC 1.1.1.27
   NAD + 3-Mercaptolactate ⇌ H+ + NADH + Mercaptopyruvate  (cytosol)
   Genes: KMAKEL_20560

14. propanoyl-CoA:formate C-propanoyltransferase, EC 2.3.1.54
   CoA + 2-Oxobutyrate → Formate + Propionyl-CoA  (cytosol)
   Genes: KMAKEL_19000

15. methylmalonyl-CoA carboxy-lyase, EC 7.2.4.3, 4.1.1.41
   H+ + L-methylmalonyl-CoA → CO2 + Propionyl-CoA  (cytosol)
   Genes: (KMAKEL_15480 or KMAKEL_19555 or KMAKEL_21545) and KMAKEL_21530

16. S-methylmalonyl-CoA decarboxylase (sodium-transporting), EC 7.2.4.3, 4.1.1.41
   D-methylmalonyl-CoA [cytosol] + H+ [extracellular space] + Na+ [cytosol] → CO2 [cytosol] + Propionyl-CoA [cytosol] + Na+ [extracellular space]
   Genes: KMAKEL_21530 and KMAKEL_21545